# Biosynthesis of cofactors - Nitrosopumilus sp. K4
KEGG pathway nip01240
Organism: Nitrosopumilus sp. K4 (Prokaryotes > Archaea > Nitrososphaerota > Nitrosopumilus)
The steps and any description are KEGG's general ones. This genome's genes are matched to them by orthology.
Class: Pathway map

## F420 biosynthesis, archaea (module M00378, complete in this genome)
1) 5-Amino-6-(1-D-ribitylamino)uracil => 5-Amino-5-(4-hydroxybenzyl)-6-(D-ribitylimino)-5,6-dihydrouracil. 5-Amino-6-(1-D-ribitylamino)uracil + L-Tyrosine + S-Adenosyl-L-methionine <=> 5-Amino-5-(4-hydroxybenzyl)-6-(D-ribitylimino)-5,6-dihydrouracil + Iminoglycine + L-Methionine + 5'-Deoxyadenosine (R12161, EC 2.5.1.147). Catalysed by 5-amino-6-(D-ribitylamino)uracil---L-tyrosine 4-hydroxyphenyl transferase: cofH (NsoK4_05355).
2) 5-Amino-5-(4-hydroxybenzyl)-6-(D-ribitylimino)-5,6-dihydrouracil => 7,8-Didemethyl-8-hydroxy-5-deazariboflavin. 5-Amino-5-(4-hydroxybenzyl)-6-(D-ribitylimino)-5,6-dihydrouracil + S-Adenosyl-L-methionine <=> 7,8-Didemethyl-8-hydroxy-5-deazariboflavin + Ammonia + L-Methionine + 5'-Deoxyadenosine (R12162, EC 4.3.1.32). Catalysed by 7,8-didemethyl-8-hydroxy-5-deazariboflavin synthase: cofG (NsoK4_05350).
3) New starting compound: (2S)-2-Phospholactate => (2S)-Lactyl-2-diphospho-5'-guanosine. (2S)-2-Phospholactate + GTP <=> (2S)-Lactyl-2-diphospho-5'-guanosine + Diphosphate (R09397, EC 2.7.7.68). Catalysed by 2-phospho-L-lactate/phosphoenolpyruvate guanylyltransferase: cofC (NsoK4_05240).
4) (2S)-Lactyl-2-diphospho-5'-guanosine + 7,8-Didemethyl-8-hydroxy-5-deazariboflavin => Coenzyme F420-0. 7,8-Didemethyl-8-hydroxy-5-deazariboflavin + (2S)-Lactyl-2-diphospho-5'-guanosine <=> Coenzyme F420-0 + GMP (R09398, EC 2.7.8.28). Catalysed by LPPG:FO 2-phospho-L-lactate transferase: NsoK4_05235.
5) Coenzyme F420-0 => Coenzyme F420-1. Coenzyme F420-0 + GTP + L-Glutamate <=> Coenzyme F420-1 + GDP + Orthophosphate (R09399, EC 6.3.2.31). Catalysed by coenzyme F420-0:L-glutamate ligase / coenzyme F420-1:gamma-L-glutamate ligase: cofE (NsoK4_05065).
6) Coenzyme F420-1 => Coenzyme F420. Coenzyme F420-1 + GTP + L-Glutamate <=> Coenzyme F420 + GDP + Orthophosphate (R09400, EC 6.3.2.34). Catalysed by coenzyme F420-0:L-glutamate ligase / coenzyme F420-1:gamma-L-glutamate ligase: cofE.

## Pyrimidine ribonucleotide biosynthesis, UMP => UDP/UTP,CDP/CTP (module M00052, complete in this genome)
1) UMP <=> UDP. ATP + UMP <=> ADP + UDP (R00158, EC 2.7.4.22). Catalysed by uridylate kinase: pyrH (NsoK4_09870).
2) UDP <=> UTP. ATP + UDP <=> ADP + UTP (R00156, EC 2.7.4.6). Catalysed by nucleoside-diphosphate kinase: ndk (NsoK4_07780).
3) UTP => CTP. ATP + UTP + Ammonia <=> ADP + Orthophosphate + CTP (R00571, EC 6.3.4.2). Catalysed by CTP synthase: pyrG (NsoK4_04790). Alternatively: ATP + UTP + L-Glutamine + H2O <=> ADP + Orthophosphate + CTP + L-Glutamate (R00573, EC 6.3.4.2). Catalysed by CTP synthase: pyrG.
4) CTP <=> CDP. ATP + CDP <=> ADP + CTP (R00570, EC 2.7.4.6). Catalysed by nucleoside-diphosphate kinase: ndk.

## Thiamine biosynthesis, archaea, AIR (+ NAD+) => TMP/TPP (module M00896, complete in this genome)
1) Glycine + NAD+ => ADP-5-ethyl-4-methylthiazole-2-carboxylate. NAD+ + Glycine + Hydrogen sulfide <=> Nicotinamide + ADP-5-ethyl-4-methylthiazole-2-carboxylate + 3 H2O (R12026, EC 2.4.2.59). Catalysed by sulfide-dependent adenosine diphosphate thiazole synthase: NsoK4_05025.
2) ADP-5-ethyl-4-methylthiazole-2-carboxylate => 2-(2-Carboxy-4-methylthiazol-5-yl)ethyl phosphate. Reaction R10711. No gene is listed for this step.
3) New starting compound: Aminoimidazole ribotide => 4-Amino-2-methyl-5-(phosphooxymethyl)pyrimidine. Aminoimidazole ribotide + S-Adenosyl-L-methionine <=> 4-Amino-2-methyl-5-(phosphooxymethyl)pyrimidine + 5'-Deoxyadenosine + L-Methionine + Formate + CO (R03472, EC 4.1.99.17). Catalysed by phosphomethylpyrimidine synthase: thiC (NsoK4_05625).
4) 4-Amino-2-methyl-5-(phosphooxymethyl)pyrimidine => 4-Amino-5-hydroxymethyl-2-methylpyrimidine diphosphate. ATP + 4-Amino-2-methyl-5-(phosphooxymethyl)pyrimidine <=> ADP + 4-Amino-5-hydroxymethyl-2-methylpyrimidine diphosphate (R04509, EC 2.7.4.7). Catalysed by hydroxymethylpyrimidine kinase / phosphomethylpyrimidine kinase / thiamine-phosphate diphosphorylase: thiD (NsoK4_05640).
5) 4-Amino-5-hydroxymethyl-2-methylpyrimidine diphosphate + 2-(2-Carboxy-4-methylthiazol-5-yl)ethyl phosphate => Thiamin monophosphate. 4-Amino-5-hydroxymethyl-2-methylpyrimidine diphosphate + 2-(2-Carboxy-4-methylthiazol-5-yl)ethyl phosphate <=> Thiamin monophosphate + Diphosphate + CO2 (R10712, EC 2.5.1.3). Catalysed by hydroxymethylpyrimidine kinase / phosphomethylpyrimidine kinase / thiamine-phosphate diphosphorylase: thiD.
6) Thiamin monophosphate => Thiamin diphosphate. ATP + Thiamin monophosphate <=> ADP + Thiamin diphosphate (R00617, EC 2.7.4.16). Catalysed by thiamine-monophosphate kinase: thiL (NsoK4_01045).

## Adenine ribonucleotide biosynthesis, IMP => ADP,ATP (module M00049, complete in this genome)
1) IMP => N6-(1,2-Dicarboxyethyl)-AMP. GTP + IMP + L-Aspartate <=> GDP + Orthophosphate + N6-(1,2-Dicarboxyethyl)-AMP (R01135, EC 6.3.4.4). Catalysed by adenylosuccinate synthase: NsoK4_01155.
2) N6-(1,2-Dicarboxyethyl)-AMP => AMP. N6-(1,2-Dicarboxyethyl)-AMP <=> Fumarate + AMP (R01083, EC 4.3.2.2). Catalysed by adenylosuccinate lyase: purB (NsoK4_01005).
3) AMP => ADP. ATP + AMP <=> 2 ADP (R00127, EC 2.7.4.3). Catalysed by adenylate kinase: NsoK4_06535; adenylate kinase: NsoK4_00605.
4) ADP => ATP. ATP + NDP <=> ADP + Nucleoside triphosphate (R00331, EC 2.7.4.6). Catalysed by nucleoside-diphosphate kinase: ndk.

## Cobalamin biosynthesis, anaerobic, uroporphyrinogen III => sirohydrochlorin => cobyrinate a,c-diamide (module M00924, partly present)
1) Uroporphyrinogen III => Precorrin 2. 2 S-Adenosyl-L-methionine + Uroporphyrinogen III <=> 2 S-Adenosyl-L-homocysteine + Precorrin 2 (R03194, EC 2.1.1.107). Catalysed by uroporphyrin-III C-methyltransferase: cobA (NsoK4_05950).
2) Precorrin 2 => Sirohydrochlorin. Precorrin 2 + NAD+ <=> Sirohydrochlorin + NADH + H+ (R03947, EC 1.3.1.76). Catalysed by precorrin-2 dehydrogenase: NsoK4_05825.
3) Sirohydrochlorin => Cobalt-sirohydrochlorin. Reaction R05807. No gene is listed for this step.
4) Cobalt-sirohydrochlorin => Cobalt-factor III. Cobalt-sirohydrochlorin + S-Adenosyl-L-methionine <=> Cobalt-factor III + S-Adenosyl-L-homocysteine (R05808, EC 2.1.1.151). Catalysed by precorrin-2/cobalt-factor-2 C20-methyltransferase: cobI (NsoK4_08900).
5) Cobalt-factor III => Cobalt-precorrin 4. S-Adenosyl-L-methionine + Cobalt-factor III + Reduced acceptor <=> S-Adenosyl-L-homocysteine + Cobalt-precorrin 4 + Acceptor (R11580, EC 2.1.1.272). Catalysed by precorrin-3B C17-methyltransferase / cobalt-factor III methyltransferase: cobJ (NsoK4_09610).
6) Cobalt-precorrin 4 => Cobalt-precorrin 5A. Cobalt-precorrin 4 + S-Adenosyl-L-methionine <=> Cobalt-precorrin 5A + S-Adenosyl-L-homocysteine (R05810, EC 2.1.1.271). Catalysed by precorrin-4/cobalt-precorrin-4 C11-methyltransferase: cobM (NsoK4_08895).
7) Cobalt-precorrin 5A => Cobalt-precorrin 5B. Cobalt-precorrin 5A + H2O <=> Cobalt-precorrin 5B + Acetaldehyde (R07772, EC 3.7.1.12). Catalysed by cobalt-precorrin 5A hydrolase: NsoK4_08715.
8) Cobalt-precorrin 5B => Cobalt-precorrin 6. Cobalt-precorrin 5B + S-Adenosyl-L-methionine <=> Cobalt-precorrin 6 + S-Adenosyl-L-homocysteine (R07773, EC 2.1.1.195). Catalysed by cobalt-precorrin-5B (C1)-methyltransferase: NsoK4_08710.
9) Cobalt-precorrin 6 => Cobalt-dihydro-precorrin 6. Reaction R05812. No gene is listed for this step.
10) Cobalt-dihydro-precorrin 6 => Cobalt-precorrin 7. Cobalt-dihydro-precorrin 6 + S-Adenosyl-L-methionine <=> Cobalt-precorrin 7 + S-Adenosyl-L-homocysteine + CO2 (R07774, EC 2.1.1.196). Catalysed by cobalt-precorrin-6B (C15)-methyltransferase: cbiT (NsoK4_08905).
11) Cobalt-precorrin 7 => Cobalt-precorrin 8. Cobalt-precorrin 7 + S-Adenosyl-L-methionine <=> Cobalt-precorrin 8 + S-Adenosyl-L-homocysteine (R07775, EC 2.1.1.289). Catalysed by cobalt-precorrin-7 (C5)-methyltransferase: cbiE (NsoK4_09270).
12) Cobalt-precorrin 8 <=> Cobyrinate (R05814, EC 5.4.99.60). Catalysed by precorrin-8X/cobalt-precorrin-8 methylmutase: NsoK4_08725.
13) Cobyrinate => Cob(II)yrinate a,c diamide. Cobyrinate + 2 L-Glutamine + 2 ATP + 2 H2O <=> Cob(II)yrinate a,c diamide + 2 L-Glutamate + 2 ADP + 2 Orthophosphate (R05815, EC 6.3.5.11). Catalysed by cobyrinic acid a,c-diamide synthase: NsoK4_08730.

## Siroheme biosynthesis, glutamyl-tRNA => siroheme (module M00846, partly present)
1) L-Glutamyl-tRNA(Glu) => (S)-4-Amino-5-oxopentanoate. L-Glutamyl-tRNA(Glu) + NADPH + H+ <=> (S)-4-Amino-5-oxopentanoate + tRNA(Glu) + NADP+ (R04109, EC 1.2.1.70). Catalysed by glutamyl-tRNA reductase: hemA (NsoK4_05830), NsoK4_07520.
2) (S)-4-Amino-5-oxopentanoate => 5-Aminolevulinate. 5-Aminolevulinate <=> (S)-4-Amino-5-oxopentanoate (R02272, EC 5.4.3.8). Catalysed by glutamate-1-semialdehyde 2,1-aminomutase: NsoK4_02760, hemL (NsoK4_05960).
3) 5-Aminolevulinate => Porphobilinogen. 2 5-Aminolevulinate <=> Porphobilinogen + 2 H2O (R00036, EC 4.2.1.24). Catalysed by porphobilinogen synthase: hemB (NsoK4_05835).
4) Porphobilinogen => Hydroxymethylbilane. 4 Porphobilinogen + H2O <=> Hydroxymethylbilane + 4 Ammonia (R00084, EC 2.5.1.61). Catalysed by hydroxymethylbilane synthase: hemC (NsoK4_05955).
5) Hydroxymethylbilane => Uroporphyrinogen III. Hydroxymethylbilane <=> Uroporphyrinogen III + H2O (R03165, EC 4.2.1.75). Catalysed by uroporphyrinogen-III synthase: NsoK4_05945.
6) Uroporphyrinogen III => Precorrin 2. Reaction R03194 (cobA), as in step 1 of module M00924.
7) Precorrin 2 => Sirohydrochlorin. Reaction R03947 (NsoK4_05825), as in step 2 of module M00924.
8) Sirohydrochlorin => Siroheme. Reaction R02864. No gene is listed for this step.

## Coenzyme A biosynthesis, archaea, 2-oxoisovalerate => 4-phosphopantoate => CoA (module M00914, partly present)
1) 3-Methyl-2-oxobutanoic acid => 2-Dehydropantoate. 5,10-Methylenetetrahydrofolate + 3-Methyl-2-oxobutanoic acid + H2O <=> Tetrahydrofolate + 2-Dehydropantoate (R01226, EC 2.1.2.11). Catalysed by 3-methyl-2-oxobutanoate hydroxymethyltransferase: panB (NsoK4_09790).
2) 2-Dehydropantoate => (R)-Pantoate. Reaction R02472. No gene is listed for this step.
3) (R)-Pantoate => (R)-4-Phosphopantoate. ATP + (R)-Pantoate <=> ADP + (R)-4-Phosphopantoate (R09378, EC 2.7.1.169). Catalysed by pantoate kinase: NsoK4_09800.
4) (R)-4-Phosphopantoate => D-4'-Phosphopantothenate. ATP + (R)-4-Phosphopantoate + beta-Alanine <=> AMP + Diphosphate + D-4'-Phosphopantothenate (R09379, EC 6.3.2.36). Catalysed by 4-phosphopantoate---beta-alanine ligase: NsoK4_09795.
5) D-4'-Phosphopantothenate => (R)-4'-Phosphopantothenoyl-L-cysteine. CTP + D-4'-Phosphopantothenate + L-Cysteine <=> CMP + Diphosphate + (R)-4'-Phosphopantothenoyl-L-cysteine (R04231, EC 6.3.2.5). Catalysed by phosphopantothenoylcysteine decarboxylase / phosphopantothenate---cysteine ligase: coaBC (NsoK4_09785).
6) (R)-4'-Phosphopantothenoyl-L-cysteine => Pantetheine 4'-phosphate. (R)-4'-Phosphopantothenoyl-L-cysteine <=> Pantetheine 4'-phosphate + CO2 (R03269, EC 4.1.1.36). Catalysed by phosphopantothenoylcysteine decarboxylase / phosphopantothenate---cysteine ligase: coaBC.
7) Pantetheine 4'-phosphate => Dephospho-CoA. ATP + Pantetheine 4'-phosphate <=> Diphosphate + Dephospho-CoA (R03035, EC 2.7.7.3). Catalysed by pantetheine-phosphate adenylyltransferase: NsoK4_00865.
8) Dephospho-CoA => CoA. GTP + Dephospho-CoA <=> GDP + CoA (R12608, EC 2.7.1.237). Catalysed by GTP-dependent dephospho-CoA kinase: NsoK4_01840.

## Cobalamin biosynthesis, aerobic, uroporphyrinogen III => precorrin 2 => cobyrinate a,c-diamide (module M00925, partly present)
1) Uroporphyrinogen III => Precorrin 2. Reaction R03194 (cobA), as in step 1 of module M00924.
2) Precorrin 2 => Precorrin 3A. S-Adenosyl-L-methionine + Precorrin 2 <=> S-Adenosyl-L-homocysteine + Precorrin 3A + H+ (R03948, EC 2.1.1.130). Catalysed by precorrin-2/cobalt-factor-2 C20-methyltransferase: cobI.
3) Precorrin 3A => Precorrin 3B. Reaction R05217. No gene is listed for this step.
4) Precorrin 3B => Precorrin 4. S-Adenosyl-L-methionine + Precorrin 3B <=> S-Adenosyl-L-homocysteine + Precorrin 4 (R05180, EC 2.1.1.131). Catalysed by precorrin-3B C17-methyltransferase / cobalt-factor III methyltransferase: cobJ.
5) Precorrin 4 => Precorrin 5. S-Adenosyl-L-methionine + Precorrin 4 <=> S-Adenosyl-L-homocysteine + Precorrin 5 (R05181, EC 2.1.1.133). Catalysed by precorrin-4/cobalt-precorrin-4 C11-methyltransferase: cobM.
6) Precorrin 5 => Precorrin 6X. Reaction R05219. No gene is listed for this step.
7) Precorrin 6X => Precorrin 6Y. Reaction R05150. No gene is listed for this step.
8) Precorrin 6Y => Precorrin 8X. Reaction R05149. No gene is listed for this step.
9) Precorrin 8X <=> Hydrogenobyrinate (R05177, EC 5.4.99.61). Catalysed by precorrin-8X/cobalt-precorrin-8 methylmutase: NsoK4_08725.
10) Hydrogenobyrinate => Hydrogenobyrinate a,c diamide. Hydrogenobyrinate + 2 L-Glutamine + 2 ATP + 2 H2O <=> Hydrogenobyrinate a,c diamide + 2 Orthophosphate + 2 L-Glutamate + 2 ADP (R05224, EC 6.3.5.9). Catalysed by cobyrinic acid a,c-diamide synthase: NsoK4_08730.
11) Hydrogenobyrinate a,c diamide => Cob(II)yrinate a,c diamide. Reaction R05227. No gene is listed for this step.

## De novo pyrimidine biosynthesis, glutamine (+ PRPP) => UMP (module M00051, partly present)
1) L-Glutamine => Carbamoyl phosphate. 2 ATP + L-Glutamine + HCO3- + H2O <=> 2 ADP + Orthophosphate + L-Glutamate + Carbamoyl phosphate (R00575, EC 6.3.5.5). Catalysed by carbamoyl-phosphate synthase large subunit: carB (NsoK4_02320); carbamoyl-phosphate synthase small subunit: carA (NsoK4_02315).
2) Carbamoyl phosphate => N-Carbamoyl-L-aspartate. Carbamoyl phosphate + L-Aspartate <=> Orthophosphate + N-Carbamoyl-L-aspartate (R01397, EC 2.1.3.2). Catalysed by aspartate carbamoyltransferase catalytic subunit: pyrB (NsoK4_09965); aspartate carbamoyltransferase regulatory subunit: NsoK4_09960.
3) N-Carbamoyl-L-aspartate => (S)-Dihydroorotate. Reaction R01993. No gene is listed for this step.
4) (S)-Dihydroorotate => Orotate. (S)-Dihydroorotate + NAD+ <=> Orotate + H+ + NADH (R01869, EC 1.3.1.14). Catalysed by dihydroorotate dehydrogenase electron transfer subunit: NsoK4_01310; dihydroorotate dehydrogenase (NAD+) catalytic subunit: NsoK4_01305.
5) Orotate + 5-Phospho-alpha-D-ribose 1-diphosphate => Orotidine 5'-phosphate. Orotidine 5'-phosphate + Diphosphate <=> Orotate + 5-Phospho-alpha-D-ribose 1-diphosphate (R01870, EC 2.4.2.10). Catalysed by orotate phosphoribosyltransferase: NsoK4_07390.
6) Orotidine 5'-phosphate => UMP. Orotidine 5'-phosphate <=> UMP + CO2 (R00965, EC 4.1.1.23). Catalysed by orotidine-5'-phosphate decarboxylase: NsoK4_01165.

## NAD biosynthesis, aspartate => quinolinate => NAD (module M00115, partly present)
1) L-Aspartate => Iminoaspartate. L-Aspartate + NAD+ <=> Iminoaspartate + NADH + H+ (R07410, EC 1.4.1.21). Catalysed by aspartate dehydrogenase: NsoK4_01805. Alternatively: L-Aspartate + NADP+ <=> Iminoaspartate + NADPH + H+ (R07407, EC 1.4.1.21). Catalysed by aspartate dehydrogenase: NsoK4_01805.
2) Iminoaspartate => Quinolinate. Quinolinate + 2 H2O + Orthophosphate <=> Iminoaspartate + Glycerone phosphate (R04292, EC 2.5.1.72). Catalysed by quinolinate synthase: nadA (NsoK4_01810).
3) Quinolinate => Nicotinate D-ribonucleotide. Nicotinate D-ribonucleotide + Diphosphate + CO2 <=> Quinolinate + 5-Phospho-alpha-D-ribose 1-diphosphate (R03348, EC 2.4.2.19). Catalysed by nicotinate-nucleotide pyrophosphorylase (carboxylating): nadC (NsoK4_01820).
4) Nicotinate D-ribonucleotide => Deamino-NAD+. Reaction R03005. No gene is listed for this step.
5) Deamino-NAD+ => NAD+. ATP + Deamino-NAD+ + Ammonia <=> AMP + Diphosphate + NAD+ (R00189, EC 6.3.1.5). Catalysed by NAD+ synthase: NsoK4_02930.

## Cobalamin biosynthesis, cobyrinate a,c-diamide => cobalamin (module M00122, partly present)
1) Cob(II)yrinate a,c diamide => Adenosyl cobyrinate a,c diamide. 2 ATP + 2 Cob(II)yrinate a,c diamide + [Reduced NADPH---hemoprotein reductase] <=> 2 Triphosphate + 2 Adenosyl cobyrinate a,c diamide + [Oxidized NADPH---hemoprotein reductase] (R12184, EC 2.5.1.17). Catalysed by cob(I)alamin adenosyltransferase: NsoK4_04155; cob(I)alamin adenosyltransferase: cobO (NsoK4_08735).
2) Adenosyl cobyrinate a,c diamide => Adenosyl cobyrinate hexaamide. Adenosyl cobyrinate a,c diamide + 4 L-Glutamine + 4 ATP + 4 H2O <=> Adenosyl cobyrinate hexaamide + 4 L-Glutamate + 4 Orthophosphate + 4 ADP (R05225, EC 6.3.5.10). Catalysed by adenosylcobyric acid synthase: NsoK4_08455.
3) Adenosyl cobyrinate hexaamide => Adenosyl cobinamide. ATP + Adenosyl cobyrinate hexaamide + (R)-1-Aminopropan-2-ol <=> ADP + Orthophosphate + Adenosyl cobinamide (R07302, EC 6.3.1.10). Catalysed by adenosylcobinamide-phosphate synthase: NsoK4_08450.
4) Adenosyl cobinamide => Adenosyl cobinamide phosphate. Reaction R05221 or R06558. No gene is listed for this step.
Alternative to steps 3-4: Adenosyl cobyrinate hexaamide => Adenosyl cobinamide phosphate. Adenosyl cobyrinate hexaamide + D-1-Aminopropan-2-ol O-phosphate + ATP <=> Adenosyl cobinamide phosphate + ADP + Orthophosphate (R06529, EC 6.3.1.10). Catalysed by adenosylcobinamide-phosphate synthase: NsoK4_08450.
5) Adenosyl cobinamide phosphate => Adenosine-GDP-cobinamide. Reaction R05222. No gene is listed for this step.
6) New starting compound: Dimethylbenzimidazole => N1-(5-Phospho-alpha-D-ribosyl)-5,6-dimethylbenzimidazole. Reaction R04148. No gene is listed for this step.
7) N1-(5-Phospho-alpha-D-ribosyl)-5,6-dimethylbenzimidazole => alpha-Ribazole. Reaction R04594. No gene is listed for this step.
8) Adenosine-GDP-cobinamide + alpha-Ribazole => Cobamide coenzyme. Cobamide coenzyme + GMP <=> Adenosine-GDP-cobinamide + alpha-Ribazole (R05223, EC 2.7.8.26). Catalysed by adenosylcobinamide-GDP ribazoletransferase: cobS (NsoK4_08445).

## Riboflavin biosynthesis, fungi, GTP => riboflavin/FMN/FAD (module M00911, partly present)
1) GTP => 2,5-Diamino-6-(5-phospho-D-ribosylamino)pyrimidin-4(3H)-one. Reaction R00425. No gene is listed for this step.
2) 2,5-Diamino-6-(5-phospho-D-ribosylamino)pyrimidin-4(3H)-one => 2,5-Diamino-6-(5-phospho-D-ribitylamino)pyrimidin-4(3H)-one. 2,5-Diamino-6-(5-phospho-D-ribosylamino)pyrimidin-4(3H)-one + NADH + H+ <=> 2,5-Diamino-6-(5-phospho-D-ribitylamino)pyrimidin-4(3H)-one + NAD+ (R09375, EC 1.1.1.302). Catalysed by 2,5-diamino-6-(ribosylamino)-4(3H)-pyrimidinone 5'-phosphate reductase: NsoK4_00200. Alternatively: 2,5-Diamino-6-(5-phospho-D-ribosylamino)pyrimidin-4(3H)-one + NADPH + H+ <=> 2,5-Diamino-6-(5-phospho-D-ribitylamino)pyrimidin-4(3H)-one + NADP+ (R09376, EC 1.1.1.302). Catalysed by 2,5-diamino-6-(ribosylamino)-4(3H)-pyrimidinone 5'-phosphate reductase: NsoK4_00200.
3) 2,5-Diamino-6-(5-phospho-D-ribitylamino)pyrimidin-4(3H)-one => 5-Amino-6-(5'-phospho-D-ribitylamino)uracil. Reaction R09377. No gene is listed for this step.
4) 5-Amino-6-(5'-phospho-D-ribitylamino)uracil => 5-Amino-6-(1-D-ribitylamino)uracil. Reaction R07280. No gene is listed for this step.
5) New starting compound: D-Ribulose 5-phosphate => L-3,4-Dihydroxybutan-2-one 4-phosphate. D-Ribulose 5-phosphate <=> L-3,4-Dihydroxybutan-2-one 4-phosphate + Formate (R07281, EC 4.1.99.12). Catalysed by 3,4-dihydroxy 2-butanone 4-phosphate synthase: ribB (NsoK4_00180).
6) 5-Amino-6-(1-D-ribitylamino)uracil + L-3,4-Dihydroxybutan-2-one 4-phosphate => 6,7-Dimethyl-8-(D-ribityl)lumazine. 5-Amino-6-(1-D-ribitylamino)uracil + L-3,4-Dihydroxybutan-2-one 4-phosphate <=> 6,7-Dimethyl-8-(D-ribityl)lumazine + 2 H2O + Orthophosphate (R04457, EC 2.5.1.78). Catalysed by 6,7-dimethyl-8-ribityllumazine synthase: NsoK4_00185.
7) 6,7-Dimethyl-8-(D-ribityl)lumazine => Riboflavin. 2 6,7-Dimethyl-8-(D-ribityl)lumazine <=> Riboflavin + 5-Amino-6-(1-D-ribitylamino)uracil (R00066, EC 2.5.1.9). Catalysed by riboflavin synthase: NsoK4_00175.
8) Riboflavin => FMN. Reaction R00549. No gene is listed for this step.
9) FMN => FAD. Reaction R00161. No gene is listed for this step.

## C1-unit interconversion, prokaryotes (module M00140, partly present)
1) Tetrahydrofolate => 5,10-Methylenetetrahydrofolate. 5,10-Methylenetetrahydrofolate + Glycine + H2O <=> Tetrahydrofolate + L-Serine (R00945, EC 2.1.2.1). Catalysed by glycine hydroxymethyltransferase: NsoK4_09330.
2) 5,10-Methylenetetrahydrofolate <=> 5,10-Methenyltetrahydrofolate. 5,10-Methylenetetrahydrofolate + NADP+ <=> 5,10-Methenyltetrahydrofolate + NADPH (R01220, EC 1.5.1.5). Catalysed by methylenetetrahydrofolate dehydrogenase (NADP+) / methenyltetrahydrofolate cyclohydrolase: NsoK4_02170.
3) 5,10-Methenyltetrahydrofolate <=> 10-Formyltetrahydrofolate. 5,10-Methenyltetrahydrofolate + H2O <=> 10-Formyltetrahydrofolate + H+ (R01655, EC 3.5.4.9). Catalysed by methylenetetrahydrofolate dehydrogenase (NADP+) / methenyltetrahydrofolate cyclohydrolase: NsoK4_02170.
4) 10-Formyltetrahydrofolate => Tetrahydrofolate. Reaction R00943. No gene is listed for this step.

## Biotin biosynthesis, pimeloyl-ACP/CoA => biotin (module M00123, partly present)
1) Pimeloyl-[acyl-carrier protein] => 8-Amino-7-oxononanoate. Reaction R10124. No gene is listed for this step.
2) New starting compound: Pimeloyl-CoA => 8-Amino-7-oxononanoate. Reaction R03210. No gene is listed for this step.
3) 8-Amino-7-oxononanoate => 7,8-Diaminononanoate. S-Adenosyl-L-methionine + 8-Amino-7-oxononanoate <=> S-Adenosyl-4-methylthio-2-oxobutanoate + 7,8-Diaminononanoate (R03231, EC 2.6.1.62). Catalysed by adenosylmethionine---8-amino-7-oxononanoate aminotransferase: bioA (NsoK4_03945).
4) 7,8-Diaminononanoate => Dethiobiotin. ATP + 7,8-Diaminononanoate + CO2 <=> ADP + Orthophosphate + Dethiobiotin (R03182, EC 6.3.3.3). Catalysed by dethiobiotin synthetase: bioD (NsoK4_03950).
5) Dethiobiotin => Biotin. Dethiobiotin + Sulfur donor + 2 S-Adenosyl-L-methionine + 2 e- + 2 H+ <=> Biotin + 2 L-Methionine + 2 5'-Deoxyadenosine (R01078, EC 2.8.1.6). Catalysed by biotin synthase: bioB (NsoK4_03940).

## Menaquinone biosynthesis, modified futalosine pathway (module M00931, partly present)
1) Chorismate => 3-[(1-Carboxyvinyl)oxy]benzoate. Reaction R10666. No gene is listed for this step.
2) 3-[(1-Carboxyvinyl)oxy]benzoate => 6-Amino-6-deoxyfutalosine. S-Adenosyl-L-methionine + 3-[(1-Carboxyvinyl)oxy]benzoate + H2O <=> 6-Amino-6-deoxyfutalosine + L-Methionine + HCO3- (R10667, EC 2.5.1.120). Catalysed by aminodeoxyfutalosine synthase: NsoK4_03450.
3) 6-Amino-6-deoxyfutalosine => Dehypoxanthine futalosine. Reaction R10668. No gene is listed for this step.
4) Dehypoxanthine futalosine => Cyclic dehypoxanthine futalosine. Dehypoxanthine futalosine + S-Adenosyl-L-methionine <=> Cyclic dehypoxanthine futalosine + 5'-Deoxyadenosine + L-Methionine (R08588, EC 1.21.98.1). Catalysed by cyclic dehypoxanthinyl futalosine synthase: mqnC (NsoK4_05570).
5) Cyclic dehypoxanthine futalosine => 1,4-Dihydroxy-6-naphthoate. Cyclic dehypoxanthine futalosine <=> 1,4-Dihydroxy-6-naphthoate + Glycerone (R08589, EC 4.1.99.29). Catalysed by 5,8-dihydroxy-2-naphthoate synthase: NsoK4_03475.

## Further reactions
L-Glutamate => L-Glutamyl-tRNA(Glu). tRNA(Glu) + L-Glutamate + ATP <=> L-Glutamyl-tRNA(Glu) + Diphosphate + AMP (R05578, EC 6.1.1.17). Catalysed by glutamyl-tRNA synthetase: NsoK4_07220.
3-Ketoglutaryl-[acp] methyl ester => 3-Hydroxyglutaryl-[acp] methyl ester. 3-Ketoglutaryl-[acp] methyl ester + NADPH + H+ <=> 3-Hydroxyglutaryl-[acp] methyl ester + NADP+ (R10116, EC 1.1.1.100). Catalysed by 3-oxoacyl-[acyl-carrier protein] reductase: NsoK4_08270.
3-Ketopimeloyl-[acp] methyl ester => 3-Hydroxypimeloyl-[acp] methyl ester. 3-Ketopimeloyl-[acp] methyl ester + NADPH + H+ <=> 3-Hydroxypimeloyl-[acp] methyl ester + NADP+ (R10120, EC 1.1.1.100). Catalysed by 3-oxoacyl-[acyl-carrier protein] reductase: NsoK4_08270.
1,4-Dihydroxy-2-naphthoate + all-trans-Polyprenyl diphosphate => Demethylmenaquinol. all-trans-Polyprenyl diphosphate + 1,4-Dihydroxy-2-naphthoate <=> Demethylmenaquinol + Diphosphate + CO2 (R10757, EC 2.5.1.74). Catalysed by 1,4-dihydroxy-2-naphthoate polyprenyltransferase: NsoK4_03125.
Demethylmenaquinol => Menaquinol. Demethylmenaquinol + S-Adenosyl-L-methionine <=> Menaquinol + S-Adenosyl-L-homocysteine (R09736, EC 2.1.1.163). Catalysed by demethylmenaquinone methyltransferase / 2-methoxy-6-polyprenyl-1,4-benzoquinol methylase: NsoK4_01490.
4-Hydroxy-3-polyprenylbenzoate => 2-Polyprenylphenol. 2-Polyprenylphenol + CO2 <=> 4-Hydroxy-3-polyprenylbenzoate (R04985, EC 4.1.1.98). Catalysed by 4-hydroxy-3-polyprenylbenzoate decarboxylase: NsoK4_05565; flavin prenyltransferase: NsoK4_03665.
2-Methoxy-6-all-trans-polyprenyl-1,4-benzoquinol => 5-Methoxy-2-methyl-3-(all-trans-polyprenyl)benzene-1,4-diol. S-Adenosyl-L-methionine + 2-Methoxy-6-all-trans-polyprenyl-1,4-benzoquinol <=> S-Adenosyl-L-homocysteine + 5-Methoxy-2-methyl-3-(all-trans-polyprenyl)benzene-1,4-diol (R09737, EC 2.1.1.201). Catalysed by demethylmenaquinone methyltransferase / 2-methoxy-6-polyprenyl-1,4-benzoquinol methylase: NsoK4_01490.
D-Mannose 1-phosphate => GDP-mannose. GTP + D-Mannose 1-phosphate <=> Diphosphate + GDP-mannose (R00885, EC 2.7.7.13). Catalysed by mannose-1-phosphate guanylyltransferase: NsoK4_05645, NsoK4_06295.
6-(Hydroxymethyl)-7,8-dihydropterin => Dihydropteroate. 6-(Hydroxymethyl)-7,8-dihydropterin + 4-Aminobenzoate <=> Dihydropteroate + H2O (R03066, EC 2.5.1.15). Catalysed by dihydropteroate synthase: folP (NsoK4_08380).
6-Hydroxymethyl-7,8-dihydropterin diphosphate => Dihydropteroate. 6-Hydroxymethyl-7,8-dihydropterin diphosphate + 4-Aminobenzoate <=> Diphosphate + Dihydropteroate (R03067, EC 2.5.1.15). Catalysed by dihydropteroate synthase: folP.
L-Valine <=> 3-Methyl-2-oxobutanoic acid. L-Valine + 2-Oxoglutarate <=> 3-Methyl-2-oxobutanoic acid + L-Glutamate (R01214, EC 2.6.1.42). Catalysed by branched-chain amino acid aminotransferase: NsoK4_07615, NsoK4_07970.
8-Amino-7-(carboxyamino)nonanoate => Dethiobiotin. 8-Amino-7-(carboxyamino)nonanoate + ATP <=> Dethiobiotin + ADP + Orthophosphate (R12934, EC 6.3.3.3). Catalysed by dethiobiotin synthetase: bioD.
Siroheme => 12,18-Didecarboxysiroheme. Siroheme <=> 12,18-Didecarboxysiroheme + 2 CO2 (R12000, EC 4.1.1.111). Catalysed by siroheme decarboxylase: NsoK4_05820.
D-Ribose 5-phosphate + D-Glyceraldehyde 3-phosphate + L-Glutamine => Pyridoxal phosphate. D-Ribose 5-phosphate + D-Glyceraldehyde 3-phosphate + L-Glutamine <=> Pyridoxal phosphate + L-Glutamate + 3 H2O + Orthophosphate (R10089, EC 4.3.3.6). Catalysed by pyridoxal 5'-phosphate synthase pdxS subunit: pdxS (NsoK4_00950); pyridoxal 5'-phosphate synthase pdxT subunit: pdxT (NsoK4_00955).
Heme => Heme O. Heme + H2O + trans,trans-Farnesyl diphosphate <=> Heme O + Diphosphate (R07411, EC 2.5.1.141). Catalysed by heme o synthase: NsoK4_01880, NsoK4_08475.
GTP => 7,8-Dihydroneopterin 3'-triphosphate. GTP + H2O <=> 7,8-Dihydroneopterin 3'-triphosphate + Formate (R00424, EC 3.5.4.16). Catalysed by GTP cyclohydrolase IA: folE (NsoK4_09020).
7,8-Dihydroneopterin 3'-triphosphate => 6-Pyruvoyltetrahydropterin. 7,8-Dihydroneopterin 3'-triphosphate <=> 6-Pyruvoyltetrahydropterin + Triphosphate (R04286, EC 4.2.3.12). Catalysed by 6-pyruvoyltetrahydropterin/6-carboxytetrahydropterin synthase: NsoK4_00990.
4-Methyl-5-(2-phosphooxyethyl)thiazole + 4-Amino-5-hydroxymethyl-2-methylpyrimidine diphosphate => Thiamin monophosphate. 4-Amino-5-hydroxymethyl-2-methylpyrimidine diphosphate + 4-Methyl-5-(2-phosphooxyethyl)thiazole <=> Diphosphate + Thiamin monophosphate (R03223, EC 2.5.1.3). Catalysed by hydroxymethylpyrimidine kinase / phosphomethylpyrimidine kinase / thiamine-phosphate diphosphorylase: thiD.
NAD+ => NADP+. ATP + NAD+ <=> ADP + NADP+ (R00104, EC 2.7.1.23). Catalysed by NAD+ kinase: NsoK4_03270, NsoK4_06210.
4-Amino-5-hydroxymethyl-2-methylpyrimidine => 4-Amino-2-methyl-5-(phosphooxymethyl)pyrimidine. ATP + 4-Amino-5-hydroxymethyl-2-methylpyrimidine <=> ADP + 4-Amino-2-methyl-5-(phosphooxymethyl)pyrimidine (R03471, EC 2.7.1.49). Catalysed by hydroxymethylpyrimidine kinase / phosphomethylpyrimidine kinase / thiamine-phosphate diphosphorylase: thiD.
L-Methionine => S-Adenosyl-L-methionine. Orthophosphate + Diphosphate + S-Adenosyl-L-methionine <=> ATP + L-Methionine + H2O (R00177, EC 2.5.1.6). Catalysed by S-adenosylmethionine synthetase: NsoK4_08700.
Cob(I)alamin => Cobamide coenzyme. ATP + Cob(I)alamin <=> Triphosphate + Cobamide coenzyme (R01492, EC 2.5.1.17). Catalysed by cob(I)alamin adenosyltransferase: NsoK4_04155; cob(I)alamin adenosyltransferase: cobO.
L-Cysteine => [Enzyme]-S-sulfanylcysteine. [Enzyme]-cysteine + L-Cysteine <=> [Enzyme]-S-sulfanylcysteine + L-Alanine (R07460, EC 2.8.1.7). Catalysed by cysteine desulfurase: NsoK4_07060.
Reduced FMN => Dimethylbenzimidazole. Reduced FMN + Oxygen <=> Dimethylbenzimidazole + D-Erythrose 4-phosphate + H2O (R09083, EC 1.13.11.79). Catalysed by 5,6-dimethylbenzimidazole synthase: bluB (NsoK4_09700).

## Modules complete in this genome
Adenine ribonucleotide biosynthesis, IMP => ADP,ATP (M00049)
Pyrimidine ribonucleotide biosynthesis, UMP => UDP/UTP,CDP/CTP (M00052)
F420 biosynthesis, archaea (M00378)
Pyridoxal phosphate biosynthesis, R5P + glyceraldehyde-3P + glutamine => pyridoxal-P (M00916)
Thiamine biosynthesis, archaea, AIR (+ NAD+) => TMP/TPP (M00896)
